cardiolipin biosynthesis II in an organism or community that the file does not name
Subsystem of bin1 (pavan-kumar-s/community_modelling), a genome-scale metabolic model of an organism or community that the file does not name. It holds 33 reactions and 2 genes.

1. CDPdiacylglycerol:sn-glycerol-3-phosphate 3-phosphatidyltransferase, EC 2.7.8.5
   Glycerol-3-phosphate + CDP-diacylglycerol <=> CMP + Phosphatidylglycerophosphate  (cytosol)
   Genes: NODE_1_390522_391067
   KEGG R01801; MetaNetX MNXR107179

2. Phosphatidylglycerophosphate phosphohydrolase, EC 3.1.3.27
   H2O + Phosphatidylglycerophosphate => Phosphate + H+ + Phosphatidylglycerol  (cytosol)
   Genes: NODE_1_671867_672616
   KEGG R02029; MetaNetX MNXR107281

3. Phosphatidylglycerol phosphate phosphatase (Ecoli), EC 3.1.3.27
   H2O + Phosphatidylglycerophosphate => Phosphate + H+ + Phospatidylglycerol (Ecoli)  (cytosol)
   Genes: NODE_1_671867_672616

4. Phosphatidylglycerol synthase (n-C12:0), EC 2.7.8.5
   Glycerol-3-phosphate + CDP-1,2-didodecanoylglycerol => CMP + Phosphatidylglycerophosphate didodecanoyl  (cytosol)
   Genes: NODE_1_390522_391067

5. phosphatidylglycerol phosphate phosphatase (n-C14:0), EC 3.1.3.27
   H2O + Phosphatidylglycerophosphate didodecanoyl => Phosphate + H+ + Phosphatidylglycerol didodecanoyl  (cytosol)
   Genes: NODE_1_671867_672616

6. Phosphatidylglycerol synthase (n-C14:0), EC 2.7.8.5
   Glycerol-3-phosphate + CDP-1,2-ditetradecanoylglycerol => CMP + Phosphatidylglycerophosphate ditetradecanoyl  (cytosol)
   Genes: NODE_1_390522_391067

7. phosphatidylglycerol phosphate phosphatase (n-C14:0), EC 3.1.3.27
   H2O + Phosphatidylglycerophosphate ditetradecanoyl => Phosphate + H+ + Phosphatidylglycerol ditetradecanoyl  (cytosol)
   Genes: NODE_1_671867_672616

8. Phosphatidylglycerol synthase (n-C14:1), EC 2.7.8.5
   Glycerol-3-phosphate + CDP-1,2-ditetradec-7-enoylglycerol => CMP + Phosphatidylglycerophosphate ditetradec-7-enoyl  (cytosol)
   Genes: NODE_1_390522_391067

9. phosphatidylglycerol phosphate phosphatase (n-C14:1), EC 3.1.3.27
   H2O + Phosphatidylglycerophosphate ditetradec-7-enoyl => Phosphate + H+ + Phosphatidylglycerol ditetradec-7-enoyl  (cytosol)
   Genes: NODE_1_671867_672616

10. Phosphatidylglycerol synthase (n-C16:0), EC 2.7.8.5
   Glycerol-3-phosphate + CDP-1,2-dihexadecanoylglycerol => CMP + Phosphatidylglycerophosphate dihexadecanoyl  (cytosol)
   Genes: NODE_1_390522_391067

11. phosphatidylglycerol phosphate phosphatase (n-C16:0), EC 3.1.3.27
   H2O + Phosphatidylglycerophosphate dihexadecanoyl => Phosphate + H+ + Phosphatidylglycerol dihexadecanoyl  (cytosol)
   Genes: NODE_1_671867_672616

12. Phosphatidylglycerol synthase (n-C16:1), EC 2.7.8.5
   Glycerol-3-phosphate + CDP-1,2-dihexadec-9-enoylglycerol => CMP + Phosphatidylglycerophosphate dihexadec-9-enoyl  (cytosol)
   Genes: NODE_1_390522_391067

13. phosphatidylglycerol phosphate phosphatase (n-C16:1), EC 3.1.3.27
   H2O + Phosphatidylglycerophosphate dihexadec-9-enoyl => Phosphate + H+ + Phosphatidylglycerol dihexadec-9-enoyl  (cytosol)
   Genes: NODE_1_671867_672616

14. Phosphatidylglycerol synthase (n-C18:0), EC 2.7.8.5
   Glycerol-3-phosphate + CDP-1,2-dioctadecanoylglycerol => CMP + Phosphatidylglycerophosphate dioctadecanoyl  (cytosol)
   Genes: NODE_1_390522_391067

15. phosphatidylglycerol phosphate phosphatase (n-C18:0), EC 3.1.3.27
   H2O + Phosphatidylglycerophosphate dioctadecanoyl => Phosphate + H+ + Phosphatidylglycerol dioctadecanoyl  (cytosol)
   Genes: NODE_1_671867_672616

16. Phosphatidylglycerol synthase (n-C18:1), EC 2.7.8.5
   Glycerol-3-phosphate + CDP-1,2-dioctadec-11-enoylglycerol => CMP + Phosphatidylglycerophosphate dioctadec-11-enoyl  (cytosol)
   Genes: NODE_1_390522_391067

17. phosphatidylglycerol phosphate phosphatase (n-C18:1), EC 3.1.3.27
   H2O + Phosphatidylglycerophosphate dioctadec-11-enoyl => Phosphate + H+ + Phosphatidylglycerol dioctadec-11-enoyl  (cytosol)
   Genes: NODE_1_671867_672616

18. isoheptadecanoyl-CDPdiacylglycerol:sn-glycerol-3-phosphate 3-phosphatidyltransferase, EC 2.7.8.5
   Glycerol-3-phosphate + CDP-1,2-diisoheptadecanoylglycerol <=> CMP + Diisoheptadecanoylphosphatidylglycerophosphate  (cytosol)
   Genes: NODE_1_390522_391067

19. isoheptadecanoyl-Phosphatidylglycerophosphate phosphohydrolase, EC 3.1.3.27
   H2O + Diisoheptadecanoylphosphatidylglycerophosphate => Phosphate + H+ + Diisoheptadecanoylphosphatidylglycerol  (cytosol)
   Genes: NODE_1_671867_672616

20. anteisoheptadecanoyl-CDPdiacylglycerol:sn-glycerol-3-phosphate 3-phosphatidyltransferase, EC 2.7.8.5
   Glycerol-3-phosphate + CDP-1,2-dianteisoheptadecanoylglycerol <=> CMP + Dianteisoheptadecanoylphosphatidylglycerophosphate  (cytosol)
   Genes: NODE_1_390522_391067

21. anteisoheptadecanoyl-Phosphatidylglycerophosphate phosphohydrolase, EC 3.1.3.27
   H2O + Dianteisoheptadecanoylphosphatidylglycerophosphate => Phosphate + H+ + Dianteisoheptadecanoylphosphatidylglycerol  (cytosol)
   Genes: NODE_1_671867_672616

22. isotetradecanoyl-CDPdiacylglycerol:sn-glycerol-3-phosphate 3-phosphatidyltransferase, EC 2.7.8.5
   Glycerol-3-phosphate + CDP-1,2-diisotetradecanoylglycerol <=> CMP + Diisotetradecanoylphosphatidylglycerophosphate  (cytosol)
   Genes: NODE_1_390522_391067

23. isotetradecanoyl-Phosphatidylglycerophosphate phosphohydrolase, EC 3.1.3.27
   H2O + Diisotetradecanoylphosphatidylglycerophosphate => Phosphate + H+ + Diisotetradecanoylphosphatidylglycerol  (cytosol)
   Genes: NODE_1_671867_672616

24. isopentadecanoyl-CDPdiacylglycerol:sn-glycerol-3-phosphate 3-phosphatidyltransferase, EC 2.7.8.5
   Glycerol-3-phosphate + CDP-1,2-diisopentadecanoylglycerol <=> CMP + Diisopentadecanoylphosphatidylglycerophosphate  (cytosol)
   Genes: NODE_1_390522_391067

25. isopentadecanoyl-Phosphatidylglycerophosphate phosphohydrolase, EC 3.1.3.27
   H2O + Diisopentadecanoylphosphatidylglycerophosphate => Phosphate + H+ + Diisopentadecanoylphosphatidylglycerol  (cytosol)
   Genes: NODE_1_671867_672616

26. anteisopentadecanoyl-CDPdiacylglycerol:sn-glycerol-3-phosphate 3-phosphatidyltransferase, EC 2.7.8.5
   Glycerol-3-phosphate + CDP-1,2-dianteisopentadecanoylglycerol <=> CMP + Dianteisopentadecanoylphosphatidylglycerophosphate  (cytosol)
   Genes: NODE_1_390522_391067

27. anteisopentadecanoyl-Phosphatidylglycerophosphate phosphohydrolase, EC 3.1.3.27
   H2O + Dianteisopentadecanoylphosphatidylglycerophosphate => Phosphate + H+ + Dianteisopentadecanoylphosphatidylglycerol  (cytosol)
   Genes: NODE_1_671867_672616

28. isohexadecanoyl-CDPdiacylglycerol:sn-glycerol-3-phosphate 3-phosphatidyltransferase, EC 2.7.8.5
   Glycerol-3-phosphate + CDP-1,2-diisohexadecanoylglycerol <=> CMP + Diisohexadecanoylphosphatidylglycerophosphate  (cytosol)
   Genes: NODE_1_390522_391067

29. isohexadecanoyl-Phosphatidylglycerophosphate phosphohydrolase, EC 3.1.3.27
   H2O + Diisohexadecanoylphosphatidylglycerophosphate => Phosphate + H+ + Diisohexadecanoylphosphatidylglycerol  (cytosol)
   Genes: NODE_1_671867_672616

30. PGP phosphatase, EC 3.1.3.27
   H2O + phosphatidylglycerolphosphate (1-oleoyl, 2-palmitoyl) => Phosphate + (2S)-2,3-dihydroxypropyl (2R)-2-(hexadecanoyloxy)-3-[(9Z)-octadec-9-enoyloxy]propyl phosphate  (cytosol)
   Genes: NODE_1_671867_672616

31. phosphatidylglycerol phosphatase, EC 3.1.3.27
   H2O + phosphatidylglycerolphosphate (1,2-di-stearoyl) => Phosphate + phosphatidylglycerol (dioctadecanoyl, n-C18:0)  (cytosol)
   Genes: NODE_1_671867_672616

32. phosphatidylglycerol phosphatase, EC 3.1.3.27
   H2O + 1,2-dipalmitoyl-phosphatidylglycerol-phosphate => Phosphate + (2R)-2,3-bis(hexadecanoyloxy)propyl (2S)-2,3-dihydroxypropyl phosphate  (cytosol)
   Genes: NODE_1_671867_672616

33. phosphatidylglycerol phosphatase, EC 3.1.3.27
   H2O + Phosphatidylglycerophosphate (dihexadec-9-enoyl, n-C16:1) => Phosphate + phosphatidylglycerol (dihexadec-9-enoyl, n-C16:1)  (cytosol)
   Genes: NODE_1_671867_672616